One subsystem of KBase model GCF_001050475.1, a genome-scale metabolic model of Companilactobacillus ginsenosidimutans: 7 reactions and 4 genes.
The model file names no subsystems; reactions are grouped by the subsystem or pathway that their identifiers have in BiGG, VMH, KEGG or MetaCyc, so a group may be only a fragment of its pathway.

1. Undecaprenyl-diphosphate phosphohydrolase, EC 3.6.1.27
   H2O + Bactoprenyl diphosphate -> Phosphate + 2 H+ + Undecaprenylphosphate  (cytosol)
   Genes: ABM34_RS12020
   KEGG R05627

2. UDPMurAc(oyl-L-Ala-D-gamma-Glu-L-Lys-D-Ala-D-Ala):undecaprenyl-phosphate phospho-N-acetylmuramoyl-pentapeptide-transferase, EC 2.7.8.13
   Undecaprenylphosphate + UDPMurAc(oyl-L-Ala-D-gamma-Glu-L-Lys-D-Ala-D-Ala) <-> UMP + MurAc(oyl-L-Ala-D-gamma-Glu-L-Lys-D-Ala-D-Ala)-diphospho- undecaprenol  (cytosol)
   Genes: ABM34_RS01820
   KEGG R05629

3. UDP-N-acetylmuramoyl-L-alanyl-gamma-D-glutamyl-meso-2,6-diaminopimeloyl-D-alanyl-D-alanine:undecaprenyl-phosphate phospho-N-acetylmuramoyl-pentapeptide-transferase, EC 2.7.8.13
   Undecaprenylphosphate + UDP-N-acetylmuramoyl-L-alanyl-D-glutamyl-6-carboxy-L-lysyl-D-alanyl- D-alanine <-> UMP + Undecaprenyl-diphospho-N-acetylmuramoyl-L-alanyl-D-glutamyl-meso-2-6-diaminopimeloyl-D-alanyl-D-alanine  (cytosol)
   Genes: ABM34_RS01820
   KEGG R05630

4. UDP-N-acetyl-D-glucosamine:undecaprenyl-diphospho-N-acetylmuramoyl-L-alanyl-gamma-D-glutamyl-meso-2,6-diaminopimeloyl-D-alanyl-D-alanine 4-beta-N-acetylglucosaminlytransferase, EC 2.4.1.227
   UDP-N-acetylglucosamine + Undecaprenyl-diphospho-N-acetylmuramoyl-L-alanyl-D-glutamyl-meso-2-6-diaminopimeloyl-D-alanyl-D-alanine <-> UDP + Undecaprenyl-diphospho-N-acetylmuramoyl--N-acetylglucosamine-L-ala-D-glu-meso-2-6-diaminopimeloyl-D-ala-D-ala  (cytosol)
   Genes: ABM34_RS01830
   KEGG R05032

5. Undecaprenyl-diphospho-N-acetylmuramoyl-(N-acetylglucosamine)-, EC 6.3.1.2
   ATP + NH3 + Undecaprenyl-diphospho-N-acetylmuramoyl--N-acetylglucosamine-L-ala-D-glu-meso-2-6-diaminopimeloyl-D-ala-D-ala -> ADP + Phosphate + H+ + Undecaprenyl-diphospho-N-acetylmuramoyl-(N-acetylglucosamine)-L-alanyl-D-glutaminyl-meso-2,6-diaminopimeloyl-D-alanyl-D-alanine  (cytosol)
   Genes: ABM34_RS03915

6. UDP-N-acetyl-D-glucosamine:N-acetyl-alpha-D-muramyl(oyl-L-Ala-gamma-D-Glu-L-Lys-D-Ala-D-Ala)-diphosphoundecaprenol 4-beta-N-acetylglucosaminlytransferase, EC 2.4.1.227
   UDP-N-acetylglucosamine + MurAc(oyl-L-Ala-D-gamma-Glu-L-Lys-D-Ala-D-Ala)-diphospho- undecaprenol <-> UDP + Undecaprenyl-diphospho-N-acetylmuramoyl-(N-acetylglucosamine)-L-alanyl-gamma-D-glutamyl-L-lysyl-D-alanyl-D-alanine  (cytosol)
   Genes: ABM34_RS01830
   KEGG R05662

7. Undecaprenyl-diphospho-N-acetylmuramoyl-(N-acetylglucosamine)-L-alanyl-gamma-D-glutamyl-L-lysyl-D-alanyl-D-alanine:ammonia ligase (ADP-forming), EC 6.3.5.-
   ATP + NH3 + Undecaprenyl-diphospho-N-acetylmuramoyl-(N-acetylglucosamine)-L-alanyl-gamma-D-glutamyl-L-lysyl-D-alanyl-D-alanine -> ADP + Phosphate + H+ + Undecaprenyl-diphospho-N-acetylmuramoyl-(N-acetylglucosamine)-L-alanyl-D-isoglutaminyl-L-lysyl-D-alanyl-D-alanine  (cytosol)
   Genes: ABM34_RS03915
   KEGG R05030

Genes: ABM34_RS01830, ABM34_RS01820, ABM34_RS03915, ABM34_RS12020

Subsystem: Peptidoglycan biosynthesis